SRR9219825.asm1 (Gibbons-Lab/2021_microbiome_course_data): Exchange and demand reactions
Organism: an organism or community that the file does not name
245 reactions.

Boundary reactions, cytosol, leaves the system: 2-Octaprenyl-6-hydroxyphenol; P-Cresol; Lipoate (protein bound).

Boundary reactions, extracellular space, both ways: (R)-Propane-1,2-diol; (S)-Propane-1,2-diol; 1,4-alpha-D-glucan; 2,5-diketo-D-gluconate; N 2 methyl 3 5 dinitrophenyl 4 methyl 3 5 dinitroaniline; 2 methylpropanoic acid; 2-Phosphoglycolate; 3,4-Dihydroxybenzoate; N N bis 3 5 dinitrotolyl amine; 3 AMP; 3 CMP; Guanosine 3 phosphate; 3 methylbutanoic acid; 3-Oxoadipate; 3 UMP; 4-Aminobutanoate; 4-Amino-5-hydroxymethyl-2-methylpyrimidine; 4-Hydroxy-benzyl alcohol; 4-Hydroxybenzoate; Trans 4 Hydroxy L proline; 4 Oxopentanoate; 5-Dehydro-D-gluconate; 5'-deoxyribose; L-alanine-L-glutamate; Alpha L Arabinan; L-Cysteate; 3 Hydroxy 4Z decenic acid; 3 hydroxydecanoic acid; 3 hydroxyhexanoic acid; 3 Hydroxytetradecanoic acid; D-Arabitol; L Arabinitol; Acetoacetate; Acetaldehyde; N-Acetyl-D-glucosamine; N-Acetyl-D-mannosamine; N-Acetylneuraminate; R Acetoin; Acetamide; Adenine; 2-Oxoglutarate; Beta-Alanine; Ala L asp L; Ala L glu L; D-Alanine; L-Alanine; N-Acetyl-D-glucosamine(anhydrous)N-Acetylmuramic acid; L-Arabinose; Alpha-L-Arabinan (3 subunits); Arbutin; L-Arginine; L-Ascorbate; L-Asparagine; L-Aspartate; Biotin; Benzoate; Benzaldehyde; Benzyl alcohol; Calcium; Cellobiose; Cys Gly; Choline; N,N'-diacetylchitobiose; Citrate; Chloride; CO2; Carbon monoxide; Coenzyme A; Co2+; Creatine cytosol; L-Carnitine; Creatinine; Copper; L-Cysteine; Decanoate (n-C10:0); Dextrin; Dihydroxyacetone; 4,5-dihydroxy-2,3-pentanedione; Deoxyribose; 1-deoxy-D-xylulose; Enterochelin; Ethanolamine; Fe2+; Iron (Fe3+); Fe(III)dicitrate; Ferrypyoverdine P putida KT2440 specific; Fe-enterobactin; Folate; D-Fructose; L-fuculose; D-Glucose 1-phosphate; Sn-Glycero-3-phosphocholine; Sn-Glycero-3-phosphoethanolamine; Glycerophosphoglycerol; Sn-Glycero-3-phospho-1-inositol; Glycerophosphoserine; Beta D-Galactose; D-Galactose; Galactitol; D-Glucosamine; Glycolaldehyde; D-Glucose; Alpha D-glucose; D Gluconate; D-Gluconate; L-Glutamine; L-Glutamate; Beta-1,3/1,4-glucan (Barley, n=4, Glc beta1->3,4 Glc); Beta-1,3/1,4-glucan (Barley, n=6, Glc beta1->3,4 Glc); Glutarate; Gly asn L; Gly asp L; Glycine; Gly glu L; Gly pro L C7H12N2O3; D-Glyceraldehyde; Glycine betaine; Glycerol 2-phosphate; Glycerol 3-phosphate; Glycerol; Glycolate; Reduced glutathione; Guanine; Hydrogen; H2O; Hydrogen sulfide; H+; Bicarbonate; L-Histidine; Hydroquinone; Hexanoate (n-C6:0); Hypoxanthine; Isobutanol; L-Idonate; L-Isoleucine; Myo-Inositol; Iron bound extracellular staphyloferrin A; Iron bound extracellular staphyloferrin B; Potassium; Lactose; L-Leucine; Lipoate; Laminaribiose; L-Lysine; D-Malate; Maltose; Maltoheptaose; Maltohexaose; Maltotriose; Maltotetraose.

Boundary reactions, extracellular space, both ways: D-Mannose; Mannobiose (beta-1,4); Mannotriose (beta-1,4); Melibiose; Methanol; Met L ala L C8H16N2O3S; D-Methionine; L-Methionine; L methionine R oxide; L Methionine S oxide; L-methionine-R-sulfoxide; L-Methionine Sulfoxide; Magnesium; S-Methyl-L-methionine; Manganese; D-Mannitol; Molybdate; Methanesulfonate; Nicotinate; Nicotinamide; Ammonium; NMN; Nitrite; Nitrate; O2; Octadecenoate (n-C18:1); Octanoate (n-C8:0); Ornithine; Phenylacetaldehyde; Phenylethyl alcohol; Phenethylamine; L-Phenylalanine; Protoheme; Phosphate; (R)-Pantothenate; Propionate (n-C3:0); Propanoyl phosphate; Diphosphate; L-Proline; Proline-histidine-glutamine tripeptide; O-Phospho-L-serine; Putrescine; Pyoverdine P putida specific; Pyruvate; Alpha-D-Ribose 5-phosphate; Raffinose; Ribitol; D-Ribose; Riboflavin C17H20N4O6; L-Rhamnose; Sulfur; Salmochelin-S4; Salmochelin-S4-Fe-III; D-Sorbitol; Selenate; D-Serine; L-Serine; Serine-glutamine-glycine tripeptide; Shikimate; Selenite; Sulfate; Spermidine; Starch; Staphyloferrin A; Staphyloferrin B; Succinate; Sucrose; L-tartrate; Taurine; Thiamin; L-Threonine; L-Threonine O-3-phosphate; 2 4 6 Trinitrotoluene; Trehalose; L-Tryptophan; Thiosulfate; Trithionate; L-Tyrosine; Undecaprenyl diphosphate; Undecaprenyl phosphate; UMP; Uracil; Urate; Urea; Uridine; L-Valine; Xanthine; Xylotriose; D-Xylose; Xylan (4 backbone units, 1 glcur side chain); Xylobiose; Zinc.